AGORA2 Bacillus cereus VD022: Methionine and cysteine metabolism
Organism: Bacillus cereus VD022
38 reactions and 80 genes.

- 2-Hydroxy-3-keto-5-methylthiopentenyl-1-phosphate → 2,3-diketo-5-methylthio-1-phosphopentane in the cytosol. 2-Hydroxy-3-keto-5-methylthiopentenyl-1-phosphate isomerase (EC 5.3.2.5), encoded by WP_000014172.1 or IC1_RS04500.
- 2,3-diketo-5-methylthio-1-phosphopentane + H2O → 1,2-Dihydroxy-5-(Methylthio)Pent-1-En-3-One + H+ + phosphate in the cytosol. Acireductone Synthase (Homo Sapiens), encoded by IC1_RS04495 or WP_000027472.1.
- 1,2-Dihydroxy-5-(Methylthio)Pent-1-En-3-One + O2 → 2-keto-4-methylthiobutyrate + Formate + H+ in the cytosol. Acireductone Dixoygenase 1 (Homo Sapiens), encoded by IC1_RS04485.
- 2-keto-4-methylthiobutyrate + L-glutamate → 2-Oxoglutarate + L-methionine in the cytosol. 2-keto-4-methylthiobutyrate transamination (EC 2.6.1.5, 2.6.1.57), encoded by IC1_RS04505.
- ATP + H2O + L-methionine → S-Adenosyl-L-methionine + phosphate + Diphosphate in the cytosol. Methionine Adenosyltransferase (EC 2.5.1.6), encoded by IC1_RS00655.
- 5 Methyltetrahydropteroyltri L glutamate + S-Adenosyl-L-homocysteine + H+ ⇌ S-Adenosyl-L-methionine + Tetrahydropteroyltri L glutamate in the cytosol. Methyltransferase (EC 2.1.1.-), encoded by WP_001007602.1 or IC1_RS04665.
- S-Adenosyl-L-methionine + DNA cytosine → S-Adenosyl-L-homocysteine + DNA 5-methylcytosine + H+ in the cytosol. S-Adenosyl-L-methionine DNA cytosine-5--methyltransferase, encoded by IC1_RS02830.
- S-Adenosyl-L-homocysteine + H2O ⇌ Adenosine + L-homocysteine in the cytosol. Adenosylhomocysteinase (EC 3.3.1.1), encoded by WP_000816791.1 or WP_000844922.1 or IC1_RS26100 or IC1_RS03395 or WP_000806311.1 or WP_000798738.1 or IC1_RS17980 or WP_000709528.1 or IC1_RS25765 or WP_000184442.1 or WP_001001093.1 or WP_001007261.1 or IC1_RS10055 or IC1_RS10060.
- O-Acetyl-L-homoserine + Reduced thioredoxin + thiosulfate(2-) ⇌ Acetate + H+ + L-homocysteine + Sulfite + Oxidized thioredoxin in the cytosol. O-Acetyl-L-homoserine acetate-lyase (EC 2.5.1.49), encoded by IC1_RS23275 or IC1_RS03405.
- O-Acetyl-L-serine + Reduced thioredoxin + thiosulfate(2-) ⇌ Acetate + L-cysteine + H+ + Sulfite + Oxidized thioredoxin in the cytosol. cysteine synthase (Thiosulfate) (EC 2.5.1.47), encoded by WP_001103877.1 or IC1_RS19100 or IC1_RS32395 or WP_000635842.1 or IC1_RS10165 or IC1_RS20975.
- L-cysteine + H2O → Hydrogen sulfide + Ammonium + Pyruvate in the cytosol. Cysteine Desulfhydrase (EC 4.4.1.1), encoded by IC1_RS02845 or (IC1_RS26970 or IC1_RS03400 or WP_001201921.1 or WP_001175811.1 or WP_000122296.1).
- O-Acetyl-L-homoserine + Hydrogen sulfide → Acetate + H+ + L-homocysteine in the cytosol. O-acetylhomoserine (thiol)-lyase (EC 2.5.1.49), encoded by 718223.3.4801.peg.
- L-homocysteine + L-serine → L-cystathionine + H2O in the cytosol. Cystathionine Beta-Synthase (EC 4.2.1.22), encoded by 718223.3.2098_5.peg or 718223.3.3927_5.peg or 718223.3.4316_5.peg or 718223.3.570_8.peg or 718223.3.6663_5.peg.
- L-cystathionine + H2O → 2-Oxobutanoate + L-cysteine + Ammonium in the cytosol. Cystathionine G-Lyase (EC 4.4.1.1), encoded by IC1_RS02845.
- O-Acetyl-L-homoserine + L-cysteine → Acetate + L-cystathionine + H+ in the cytosol. O-Acetyl-L-homoserine succinate-lyase (adding cysteine) (EC 2.5.1.48), encoded by 718223.3.689.peg.
- L-cystathionine + H2O → L-homocysteine + Ammonium + Pyruvate in the cytosol. cystathionine b-lyase (EC 4.4.1.8), encoded by 718223.3.688_18.peg.
- 5-Methyltetrahydrofolate + L-homocysteine → H+ + L-methionine + 5,6,7,8-Tetrahydrofolate in the cytosol. Methionine Synthase (EC 2.1.1.13), encoded by 718223.3.691.peg.
- H2O + L-methionine → 2-Oxobutanoate + Methanethiol + Ammonium in the cytosol. methionine g lyase (EC 4.4.1.11), encoded by WP_001046576.1.
- L-methionine ⇌ 2-Aminobut-2-enoate + Methanethiol in the cytosol. L-methionine methanethiol-lyase, encoded by WP_001046576.1.
- L-Methionine Sulfoxide + Reduced thioredoxin ⇌ H2O + L-methionine + Oxidized thioredoxin in the cytosol. L-methionine-S-oxide reductase, reversible (EC 1.8.4.13, 1.8.4.14), encoded by IC1_RS23120 or IC1_RS19155.
- 5 Methyltetrahydropteroyltri L glutamate + L-homocysteine → L-methionine + Tetrahydropteroyltri L glutamate in the cytosol. 5 methyltetrahydropteroyltriglutamate homocysteine S methyltransferase (EC 2.1.1.14), encoded by 718223.3.955_18.peg.
- 3-Sulfolactate ⇌ H+ + Pyruvate + Sulfite in the cytosol. 3-sulfolactate bisulfite-lyase, encoded by IC1_RS14355 or IC1_RS24220 or WP_000432486.1.
- 3-mercaptopyruvate + Sulfite → Pyruvate + thiosulfate(2-) in the cytosol. 3-Mercaptopyruvate:Cyanide Sulfurtransferase (EC 2.8.1.2), encoded by WP_000815856.1 or IC1_RS04100.
- L-cysteine + O-Succinyl-L-homoserine ⇌ L-cystathionine + H+ + Succinate in the cytosol. O-succinylhomoserine lyase reversible (EC 4.2.99.9), encoded by WP_000103895.1 or IC1_RS03405.
- O-Acetyl-L-serine + Hydrogen sulfide → Acetate + L-cysteine + H+ in the cytosol. cysteine synthase (EC 2.5.1.47), encoded by 718223.3.2098_5.peg or 718223.3.3927_5.peg or 718223.3.4316_5.peg or 718223.3.570_8.peg or 718223.3.6663_5.peg.
- Hydrogen sulfide + O-Succinyl-L-homoserine → H+ + L-homocysteine + Succinate in the cytosol. O-succinylhomoserine lyase (H2S), irreversible (EC 4.2.99.9), encoded by IC1_RS23275.
- S-Adenosyl-L-homocysteine + H2O ⇌ Adenine + S-Ribosyl-L-homocysteine in the cytosol. S-adenosylhomocysteine nucleosidase reversible (EC 3.2.2.9), encoded by (IC1_RS02835 or IC1_RS10490 or WP_000742456.1 or IC1_RS12035) and (WP_002082744.1 or IC1_RS12035 or WP_000859260.1 or IC1_RS10490 or IC1_RS02835).
- S-Ribosyl-L-homocysteine → 4,5-dihydroxy-2,3-pentanedione + L-homocysteine in the cytosol. S-ribosylhomocysteine cleavage enzyme (EC 4.4.1.21), encoded by WP_001141371.1 or IC1_RS00460.
- S-Adenosyl-L-methionine + (S)-Corytuberine ⇌ S-Adenosyl-L-homocysteine + Magnoflorine in the cytosol. S-adenosyl-L-methionine:(S)-corytuberine N-methyltransferase, encoded by WP_000444387.1 or IC1_RS16105.
- 3 S-Adenosyl-L-methionine ⇌ 3 5-Methylthioadenosine + 4 H+ + Nicotianamine in the cytosol. S-adenosyl-L-methionine:S-adenosyl-L-methionine 3-amino-3-carboxypropyltransferase, encoded by IC1_RS10165 or IC1_RS20975 or WP_001103877.1 or IC1_RS19100 or WP_000635842.1 or IC1_RS32395.
- Acetyl-CoA + L-homoserine ⇌ O-Acetyl-L-homoserine + CoA in the cytosol. homoserine O-trans-acetylase (EC 2.3.1.31), encoded by 718223.3.159.peg.
- L-homoserine + Succinyl-CoA → CoA + O-Succinyl-L-homoserine in the cytosol. homoserine O-succinyltransferase (EC 2.3.1.46), encoded by 718223.3.4802.peg.
- H2O + O-Succinyl-L-homoserine → 2-Oxobutanoate + H+ + Ammonium + Succinate in the cytosol. O-succinylhomoserine lyase (elimination), encoded by WP_000103895.1 or IC1_RS03405.
- 3-Mercaptolactate + NAD+ ⇌ H+ + 3-mercaptopyruvate + NADH in the cytosol. 3-Mercaptolactate:NAD+ Oxidoreductase (EC 1.1.1.27), encoded by WP_000715339.1 or IC1_RS26510 or WP_000820650.1 or WP_000715322.1 or IC1_RS00060 or IC1_RS19500.
- hydrogen cyanide + 3-mercaptopyruvate → H+ + Pyruvate + thiocyanate in the cytosol. 3-Mercaptopyruvate Sulfurtransferase (EC 2.8.1.2), encoded by IC1_RS04100 or WP_000815856.1.
- Phosphoadenosine phosphosulfate + Reduced thioredoxin → 2 H+ + adenosine 3,5-bismonophosphate(4-) + Sulfite + Oxidized thioredoxin in the cytosol. RE3009C, encoded by IC1_RS17135 and IC1_RS17135.
- Acetyl-CoA + L-serine → O-Acetyl-L-serine + CoA in the cytosol. Serine acetyltransferase (EC 2.3.1.30), encoded by 718223.3.6541_1.peg or 718223.3.978_3.peg.
- L-serine → Ammonium + Pyruvate in the cytosol. L-Serine Ammonia-Lyase Ec:4.3.1.17, encoded by IC1_RS03990 and IC1_RS03985.

Genes: WP_001007602.1, IC1_RS04665, WP_000816791.1, WP_000844922.1, IC1_RS26100, IC1_RS03395, WP_000806311.1, WP_000798738.1, IC1_RS17980, WP_000709528.1, IC1_RS25765, WP_000184442.1, WP_001001093.1, WP_001007261.1, IC1_RS10055, IC1_RS10060, IC1_RS02835, IC1_RS10490, WP_000742456.1, IC1_RS12035, WP_002082744.1, WP_000859260.1, 718223.3.4801.peg, IC1_RS23275, IC1_RS03405, IC1_RS02830, WP_000444387.1, IC1_RS16105, IC1_RS10165, IC1_RS20975, WP_001103877.1, IC1_RS19100, WP_000635842.1, IC1_RS32395, IC1_RS02845, IC1_RS26970, IC1_RS03400, WP_001201921.1, WP_001175811.1, WP_000122296.1, 718223.3.2098_5.peg, 718223.3.3927_5.peg, 718223.3.4316_5.peg, 718223.3.570_8.peg, 718223.3.6663_5.peg, 718223.3.688_18.peg, IC1_RS04485, IC1_RS04495, WP_000027472.1, WP_000014172.1, IC1_RS04500, WP_000815856.1, IC1_RS04100, 718223.3.159.peg, 718223.3.4802.peg, WP_000715339.1, IC1_RS26510, WP_000820650.1, WP_000715322.1, IC1_RS00060, IC1_RS19500, IC1_RS00655, 718223.3.689.peg, WP_001046576.1, 718223.3.691.peg, IC1_RS23120, IC1_RS19155, 718223.3.955_18.peg, IC1_RS17135, WP_001141371.1, IC1_RS00460, 718223.3.6541_1.peg, 718223.3.978_3.peg, WP_000103895.1, IC1_RS14355, IC1_RS24220, WP_000432486.1, IC1_RS04505, IC1_RS03990, IC1_RS03985